Pathway: Metabolic pathways - Siccibacter colletis (part 4 of 9)
KEGG pathway scol01100
Organism: Siccibacter colletis (Prokaryotes > Bacteria > Enterobacteria > Siccibacter)
Projected from a reference pathway through KEGG orthologs, so not all of it need apply to this organism.

## Trehalose biosynthesis, D-glucose-1P => trehalose (module M00565, complete in this genome)
Step 4: Starch <=> Maltodextrin. Starch + n H2O <=> (n+1) Maltodextrin (R11261, EC 3.2.1.68). Catalysed by isoamylase: glgX (KFZ77_08840).
Step 5: Maltodextrin <=> 1-alpha-D-[(1->4)-alpha-D-Glucosyl](n-1)-alpha-D-glucopyranoside (R01824, EC 5.4.99.15). Catalysed by (1->4)-alpha-D-glucan 1-alpha-D-glucosylmutase: treY (KFZ77_08835).
Step 6: 1-alpha-D-[(1->4)-alpha-D-Glucosyl](n-1)-alpha-D-glucopyranoside <=> alpha,alpha-Trehalose. 1-alpha-D-[(1->4)-alpha-D-Glucosyl](n-1)-alpha-D-glucopyranoside + H2O <=> alpha,alpha-Trehalose + Maltodextrin (R11256, EC 3.2.1.141). Catalysed by maltooligosyltrehalose trehalohydrolase: treZ (KFZ77_08830).

## Pyrimidine deoxyribonucleotide biosynthesis, UDP => dTTP (module M00938, complete in this genome)
Step 1: UDP <=> dUDP. Reaction R02018 (nrdA, nrdE, nrdB, nrdF), as in step 7 of module M00053.
Step 2: dUDP <=> dUTP. Reaction R02331 (ndk), as in step 8 of module M00053.
Step 3: dUTP <=> dUMP. dUTP + H2O <=> dUMP + Diphosphate (R02100, EC 3.6.1.23). Catalysed by dUTP diphosphatase: dut (KFZ77_18490).
Step 4: dUMP <=> dTMP. dUMP + 5,10-Methylenetetrahydrofolate <=> Dihydrofolate + dTMP (R02101, EC 2.1.1.45). Catalysed by thymidylate synthase: thyA (KFZ77_15800).
Step 5: dTMP <=> dTDP. ATP + dTMP <=> ADP + dTDP (R02094, EC 2.7.4.9). Catalysed by dTMP kinase: KFZ77_07350.
Step 6: dTDP <=> dTTP. ATP + dTDP <=> ADP + dTTP (R02093, EC 2.7.4.6). Catalysed by nucleoside-diphosphate kinase: ndk.

## Adenine ribonucleotide degradation, AMP => Urate (module M00958, complete in this genome)
Step 1: AMP <=> IMP. Reaction R00181. No gene is listed for this step.
Step 2: IMP <=> Inosine. IMP + H2O <=> Inosine + Orthophosphate (R01126, EC 3.1.3.5, 3.1.3.-). Catalysed by 5'-nucleotidase: KFZ77_05520; 5'/3'-nucleotidase: surE (KFZ77_15525); 5'-nucleotidase / UDP-sugar diphosphatase: KFZ77_04865; GMP/IMP 5'-nucleotidase: yrfG (KFZ77_01415).
Step 3: From the substrate of step 1: AMP <=> Adenosine. AMP + H2O <=> Adenosine + Orthophosphate (R00183, EC 3.1.3.5). Catalysed by 5'-nucleotidase: KFZ77_05520; 5'/3'-nucleotidase: surE; 5'-nucleotidase / UDP-sugar diphosphatase: KFZ77_04865.
Step 4: Adenosine <=> Inosine. Adenosine + H2O <=> Inosine + Ammonia (R01560, EC 3.5.4.4). Catalysed by adenosine deaminase: add (KFZ77_08515); purine-nucleoside/S-methyl-5'-thioadenosine phosphorylase / adenosine deaminase: pgeF.
Step 5: Inosine <=> Hypoxanthine. Inosine + Orthophosphate <=> Hypoxanthine + alpha-D-Ribose 1-phosphate (R01863, EC 2.4.2.1). Catalysed by purine-nucleoside phosphorylase: xapA (KFZ77_16970); purine-nucleoside phosphorylase: deoD (KFZ77_16525); purine-nucleoside/S-methyl-5'-thioadenosine phosphorylase / adenosine deaminase: pgeF; purine/pyrimidine-nucleoside phosphorylase: ppnP (KFZ77_04365).
Step 6: Hypoxanthine <=> Xanthine. Hypoxanthine + NAD+ + H2O <=> Xanthine + NADH + H+ (R01768, EC 1.17.1.4). Catalysed by xanthine dehydrogenase YagR molybdenum-binding subunit: KFZ77_00285; xanthine dehydrogenase YagS FAD-binding subunit: KFZ77_00280; xanthine dehydrogenase YagT iron-sulfur-binding subunit: paoA (KFZ77_00275).
Step 7: Xanthine <=> Urate. Xanthine + NAD+ + H2O <=> Urate + NADH + H+ (R02103, EC 1.17.1.4). Catalysed by xanthine dehydrogenase YagR molybdenum-binding subunit: KFZ77_00285; xanthine dehydrogenase YagS FAD-binding subunit: KFZ77_00280; xanthine dehydrogenase YagT iron-sulfur-binding subunit: paoA.

## Ornithine biosynthesis, glutamate => ornithine (module M00028, complete in this genome)
Step 1: L-Glutamate <=> N-Acetyl-L-glutamate. Acetyl-CoA + L-Glutamate <=> CoA + N-Acetyl-L-glutamate (R00259, EC 2.3.1.1). Catalysed by amino-acid N-acetyltransferase: argA (KFZ77_15755).
Step 2: N-Acetyl-L-glutamate <=> N-Acetyl-L-glutamate 5-phosphate. ATP + N-Acetyl-L-glutamate <=> ADP + N-Acetyl-L-glutamate 5-phosphate (R02649, EC 2.7.2.8). Catalysed by acetylglutamate kinase: argB (KFZ77_18170).
Step 3: N-Acetyl-L-glutamate 5-phosphate <=> N-Acetyl-L-glutamate 5-semialdehyde. N-Acetyl-L-glutamate 5-semialdehyde + Orthophosphate + NADP+ <=> N-Acetyl-L-glutamate 5-phosphate + NADPH + H+ (R03443, EC 1.2.1.38). Catalysed by N-acetyl-gamma-glutamyl-phosphate reductase: argC (KFZ77_18175).
Step 4: N-Acetyl-L-glutamate 5-semialdehyde <=> N-Acetylornithine. N-Acetylornithine + 2-Oxoglutarate <=> N-Acetyl-L-glutamate 5-semialdehyde + L-Glutamate (R02283, EC 2.6.1.11). Catalysed by acetylornithine/N-succinyldiaminopimelate aminotransferase: KFZ77_01535.
Step 5: N-Acetylornithine <=> L-Ornithine. N-Acetylornithine + H2O <=> Acetate + L-Ornithine (R00669, EC 3.5.1.16). Catalysed by acetylornithine deacetylase: argE (KFZ77_18180).

## Guanine ribonucleotide biosynthesis, IMP => GDP,GTP (module M00050, complete in this genome)
Step 1: IMP <=> Xanthosine 5'-phosphate. IMP + NAD+ + H2O <=> Xanthosine 5'-phosphate + NADH + H+ (R01130, EC 1.1.1.205). Catalysed by IMP dehydrogenase: guaB (KFZ77_14255).
Step 2: Xanthosine 5'-phosphate <=> GMP. ATP + Xanthosine 5'-phosphate + Ammonia <=> AMP + Diphosphate + GMP (R01230, EC 6.3.5.2). Catalysed by GMP synthase (glutamine-hydrolysing): guaA (KFZ77_14250). Alternatively: ATP + Xanthosine 5'-phosphate + L-Glutamine + H2O <=> AMP + Diphosphate + GMP + L-Glutamate (R01231, EC 6.3.5.2). Catalysed by GMP synthase (glutamine-hydrolysing): guaA.
Step 3: GMP <=> GDP. ATP + GMP <=> ADP + GDP (R00332, EC 2.7.4.8). Catalysed by guanylate kinase: gmk (KFZ77_18530).
Step 4: GDP <=> GTP. ATP + GDP <=> ADP + GTP (R00330, EC 2.7.4.6). Catalysed by nucleoside-diphosphate kinase: ndk.

## Pyrimidine ribonucleotide biosynthesis, UMP => UDP/UTP,CDP/CTP (module M00052, complete in this genome)
Step 1: UMP <=> UDP. ATP + UMP <=> ADP + UDP (R00158, EC 2.7.4.22). Catalysed by uridylate kinase: pyrH (KFZ77_03860).
Step 2: UDP <=> UTP. ATP + UDP <=> ADP + UTP (R00156, EC 2.7.4.6). Catalysed by nucleoside-diphosphate kinase: ndk.
Step 3: UTP <=> CTP. ATP + UTP + Ammonia <=> ADP + Orthophosphate + CTP (R00571, EC 6.3.4.2). Catalysed by CTP synthase: pyrG (KFZ77_15615). Alternatively: ATP + UTP + L-Glutamine + H2O <=> ADP + Orthophosphate + CTP + L-Glutamate (R00573, EC 6.3.4.2). Catalysed by CTP synthase: pyrG.
Step 4: CTP <=> CDP. ATP + CDP <=> ADP + CTP (R00570, EC 2.7.4.6). Catalysed by nucleoside-diphosphate kinase: ndk.

## Glucuronate degradation, glucuronate => pyruvate + glyceraldehyde-3P (module M00061, complete in this genome)
Step 1: D-Glucuronate <=> D-Fructuronate (R01482, EC 5.3.1.12). Catalysed by glucuronate isomerase: uxaC (KFZ77_02590).
Step 2: D-Fructuronate <=> D-Mannonate. D-Mannonate + NAD+ <=> D-Fructuronate + NADH + H+ (R02454, EC 1.1.1.57). Catalysed by fructuronate reductase: KFZ77_08950.
Step 3: D-Mannonate <=> 2-Dehydro-3-deoxy-D-gluconate. D-Mannonate <=> 2-Dehydro-3-deoxy-D-gluconate + H2O (R05606, EC 4.2.1.8). Catalysed by mannonate dehydratase: uxuA (KFZ77_13230); mannonate dehydratase: KFZ77_04730, KFZ77_08935.
Step 4: 2-Dehydro-3-deoxy-D-gluconate <=> 2-Dehydro-3-deoxy-6-phospho-D-gluconate. ATP + 2-Dehydro-3-deoxy-D-gluconate <=> ADP + 2-Dehydro-3-deoxy-6-phospho-D-gluconate (R01541, EC 2.7.1.45). Catalysed by 2-dehydro-3-deoxygluconokinase: KFZ77_00715, KFZ77_00895.
Step 5: 2-Dehydro-3-deoxy-6-phospho-D-gluconate <=> Pyruvate + D-Glyceraldehyde 3-phosphate. 2-Dehydro-3-deoxy-6-phospho-D-gluconate <=> D-Glyceraldehyde 3-phosphate + Pyruvate (R05605, EC 4.1.2.14). Catalysed by 2-dehydro-3-deoxyphosphogluconate aldolase / (4S)-4-hydroxy-2-oxoglutarate aldolase: KFZ77_11650.

## ADP-LDmanHep biosynthesis, sedoheptulose-7P => ADP-LDmanHep (module M00064, complete in this genome)
Step 1: Sedoheptulose 7-phosphate <=> D-glycero-beta-D-manno-Heptose 7-phosphate (R05645, EC 5.3.1.28). Catalysed by D-sedoheptulose 7-phosphate isomerase: lpcA (KFZ77_04105).
Step 2: D-glycero-beta-D-manno-Heptose 7-phosphate <=> D-glycero-beta-D-manno-Heptose 1,7-bisphosphate. ATP + D-glycero-beta-D-manno-Heptose 7-phosphate <=> ADP + D-glycero-beta-D-manno-Heptose 1,7-bisphosphate (R05646, EC 2.7.1.167). Catalysed by D-beta-D-heptose 7-phosphate kinase / D-beta-D-heptose 1-phosphate adenosyltransferase: hldE (KFZ77_02935).
Step 3: D-glycero-beta-D-manno-Heptose 1,7-bisphosphate <=> D-glycero-beta-D-manno-Heptose 1-phosphate. D-glycero-beta-D-manno-Heptose 1,7-bisphosphate + H2O <=> D-glycero-beta-D-manno-Heptose 1-phosphate + Orthophosphate (R05647, EC 3.1.3.82). Catalysed by D-glycero-D-manno-heptose 1,7-bisphosphate phosphatase: gmhB (KFZ77_04010).
Step 4: D-glycero-beta-D-manno-Heptose 1-phosphate <=> ADP-D-glycero-beta-D-manno-heptose. ATP + D-glycero-beta-D-manno-Heptose 1-phosphate <=> Diphosphate + ADP-D-glycero-beta-D-manno-heptose (R05644, EC 2.7.7.70). Catalysed by D-beta-D-heptose 7-phosphate kinase / D-beta-D-heptose 1-phosphate adenosyltransferase: hldE.
Step 5: ADP-D-glycero-beta-D-manno-heptose <=> ADP-L-glycero-beta-D-manno-heptose (R05176, EC 5.1.3.20). Catalysed by ADP-L-glycero-D-manno-heptose 6-epimerase: rfaD (KFZ77_18400).

## NAD biosynthesis, aspartate => quinolinate => NAD (module M00115, complete in this genome)
Step 1: L-Aspartate <=> Iminoaspartate. L-Aspartate + Oxygen <=> Iminoaspartate + Hydrogen peroxide (R00481, EC 1.4.3.16). Catalysed by L-aspartate oxidase: nadB (KFZ77_14570).
Step 2: Iminoaspartate <=> Quinolinate. Quinolinate + 2 H2O + Orthophosphate <=> Iminoaspartate + Glycerone phosphate (R04292, EC 2.5.1.72). Catalysed by quinolinate synthase: nadA (KFZ77_05800).
Step 3: Quinolinate <=> Nicotinate D-ribonucleotide. Nicotinate D-ribonucleotide + Diphosphate + CO2 <=> Quinolinate + 5-Phospho-alpha-D-ribose 1-diphosphate (R03348, EC 2.4.2.19). Catalysed by nicotinate-nucleotide pyrophosphorylase (carboxylating): nadC (KFZ77_03590).
Step 4: Nicotinate D-ribonucleotide <=> Deamino-NAD+. ATP + Nicotinate D-ribonucleotide <=> Diphosphate + Deamino-NAD+ (R03005, EC 2.7.7.1, 2.7.7.18). Catalysed by nicotinate-nucleotide adenylyltransferase: nadD (KFZ77_05410); HTH-type transcriptional regulator, transcriptional repressor of NAD biosynthesis genes: nadR (KFZ77_16475).
Step 5: Deamino-NAD+ <=> NAD+. ATP + Deamino-NAD+ + Ammonia <=> AMP + Diphosphate + NAD+ (R00189, EC 6.3.1.5). Catalysed by NAD+ synthase: nadE (KFZ77_07870).

## Pantothenate biosynthesis, valine/L-aspartate => pantothenate (module M00119, complete in this genome)
Step 1: L-Valine <=> 3-Methyl-2-oxobutanoic acid. Reaction R01214 (KFZ77_19130), as in step 5 of module M00019.
Step 2: 3-Methyl-2-oxobutanoic acid <=> 2-Dehydropantoate. 5,10-Methylenetetrahydrofolate + 3-Methyl-2-oxobutanoic acid + H2O <=> Tetrahydrofolate + 2-Dehydropantoate (R01226, EC 2.1.2.11). Catalysed by 3-methyl-2-oxobutanoate hydroxymethyltransferase: panB (KFZ77_03720).
Step 3: 2-Dehydropantoate <=> (R)-Pantoate. (R)-Pantoate + NADP+ <=> 2-Dehydropantoate + NADPH + H+ (R02472, EC 1.1.1.169). Catalysed by 2-dehydropantoate 2-reductase: panE (KFZ77_04520).
Step 4: New starting compound: L-Aspartate <=> beta-Alanine. L-Aspartate <=> beta-Alanine + CO2 (R00489, EC 4.1.1.11). Catalysed by aspartate 1-decarboxylase: panD (KFZ77_03710).
Step 5: (R)-Pantoate + beta-Alanine <=> Pantothenate. ATP + (R)-Pantoate + beta-Alanine <=> AMP + Diphosphate + Pantothenate (R02473, EC 6.3.2.1). Catalysed by pantoate--beta-alanine ligase: panC (KFZ77_03715).

## Coenzyme A biosynthesis, pantothenate => CoA (module M00120, complete in this genome)
Step 1: Pantothenate <=> D-4'-Phosphopantothenate. ATP + Pantothenate <=> ADP + D-4'-Phosphopantothenate (R03018, EC 2.7.1.33). Catalysed by type I pantothenate kinase: coaA (KFZ77_18085).
Step 2: D-4'-Phosphopantothenate <=> (R)-4'-Phosphopantothenoyl-L-cysteine. CTP + D-4'-Phosphopantothenate + L-Cysteine <=> CMP + Diphosphate + (R)-4'-Phosphopantothenoyl-L-cysteine (R04231, EC 6.3.2.5). Catalysed by phosphopantothenoylcysteine decarboxylase / phosphopantothenate---cysteine ligase: coaBC (KFZ77_18485).
Step 3: (R)-4'-Phosphopantothenoyl-L-cysteine <=> Pantetheine 4'-phosphate. (R)-4'-Phosphopantothenoyl-L-cysteine <=> Pantetheine 4'-phosphate + CO2 (R03269, EC 4.1.1.36). Catalysed by phosphopantothenoylcysteine decarboxylase / phosphopantothenate---cysteine ligase: coaBC.
Step 4: Pantetheine 4'-phosphate <=> Dephospho-CoA. ATP + Pantetheine 4'-phosphate <=> Diphosphate + Dephospho-CoA (R03035, EC 2.7.7.3). Catalysed by pantetheine-phosphate adenylyltransferase: coaD (KFZ77_18460).
Step 5: Dephospho-CoA <=> CoA. ATP + Dephospho-CoA <=> ADP + CoA (R00130, EC 2.7.1.24). Catalysed by dephospho-CoA kinase: coaE (KFZ77_03565).

## Biotin biosynthesis, pimeloyl-ACP/CoA => biotin (module M00123, complete in this genome)
Step 1: Pimeloyl-[acyl-carrier protein] <=> 8-Amino-7-oxononanoate. Pimeloyl-[acyl-carrier protein] + L-Alanine <=> 8-Amino-7-oxononanoate + Acyl-carrier protein + CO2 (R10124, EC 2.3.1.47). Catalysed by 8-amino-7-oxononanoate synthase: bioF (KFZ77_05915).
Step 2: New starting compound: Pimeloyl-CoA <=> 8-Amino-7-oxononanoate. Pimeloyl-CoA + L-Alanine <=> 8-Amino-7-oxononanoate + CoA + CO2 (R03210, EC 2.3.1.47). Catalysed by 8-amino-7-oxononanoate synthase: bioF.
Step 3: 8-Amino-7-oxononanoate <=> 7,8-Diaminononanoate. S-Adenosyl-L-methionine + 8-Amino-7-oxononanoate <=> S-Adenosyl-4-methylthio-2-oxobutanoate + 7,8-Diaminononanoate (R03231, EC 2.6.1.62). Catalysed by adenosylmethionine---8-amino-7-oxononanoate aminotransferase: bioA (KFZ77_05905).
Step 4: 7,8-Diaminononanoate <=> Dethiobiotin. ATP + 7,8-Diaminononanoate + CO2 <=> ADP + Orthophosphate + Dethiobiotin (R03182, EC 6.3.3.3). Catalysed by dethiobiotin synthetase: bioD (KFZ77_05925), bioD (KFZ77_08860).
Step 5: Dethiobiotin <=> Biotin. Dethiobiotin + Sulfur donor + 2 S-Adenosyl-L-methionine + 2 e- + 2 H+ <=> Biotin + 2 L-Methionine + 2 5'-Deoxyadenosine (R01078, EC 2.8.1.6). Catalysed by biotin synthase: bioB (KFZ77_05910).

## Galactonate degradation, De Ley-Doudoroff pathway, galactonate => glycerate-3P (module M00552, complete in this genome)
Step 1: D-Galactonate <=> 2-Dehydro-3-deoxy-D-galactonate. D-Galactonate <=> 2-Dehydro-3-deoxy-D-galactonate + H2O (R03033, EC 4.2.1.6). Catalysed by galactonate dehydratase: dgoD (KFZ77_00045).
Step 2: 2-Dehydro-3-deoxy-D-galactonate <=> 2-Dehydro-3-deoxy-6-phospho-D-galactonate. ATP + 2-Dehydro-3-deoxy-D-galactonate <=> ADP + 2-Dehydro-3-deoxy-6-phospho-D-galactonate (R03387, EC 2.7.1.58). Catalysed by 2-dehydro-3-deoxygalactonokinase: KFZ77_00035.
Step 3: 2-Dehydro-3-deoxy-6-phospho-D-galactonate <=> D-Glyceraldehyde 3-phosphate. 2-Dehydro-3-deoxy-6-phospho-D-galactonate <=> Pyruvate + D-Glyceraldehyde 3-phosphate (R01064, EC 4.1.2.21). Catalysed by 2-dehydro-3-deoxyphosphogalactonate aldolase: KFZ77_00040.
Step 4: D-Glyceraldehyde 3-phosphate <=> 3-Phospho-D-glyceroyl phosphate. Reaction R01061 (gapA), as in step 6 of module M00001.
Step 5: 3-Phospho-D-glyceroyl phosphate <=> 3-Phospho-D-glycerate. Reaction R01512 (pgk), as in step 7 of module M00001.

## Galacturonate degradation, bacteria, galacturonate => pyruvate + glyceraldehyde-3P (module M00631, complete in this genome)
Step 1: D-Galacturonate <=> D-Tagaturonate (R01983, EC 5.3.1.12). Catalysed by glucuronate isomerase: uxaC.
Step 2: D-Tagaturonate <=> D-Altronate. D-Altronate + NAD+ <=> D-Tagaturonate + NADH + H+ (R02555, EC 1.1.1.58). Catalysed by tagaturonate reductase: KFZ77_09155.
Step 3: D-Altronate <=> 2-Dehydro-3-deoxy-D-gluconate. D-Altronate <=> 2-Dehydro-3-deoxy-D-gluconate + H2O (R01540, EC 4.2.1.7). Catalysed by altronate hydrolase: KFZ77_02595.
Step 4: 2-Dehydro-3-deoxy-D-gluconate <=> 2-Dehydro-3-deoxy-6-phospho-D-gluconate. Reaction R01541 (KFZ77_00715, KFZ77_00895), as in step 4 of module M00061.
Step 5: 2-Dehydro-3-deoxy-6-phospho-D-gluconate <=> Pyruvate + D-Glyceraldehyde 3-phosphate. Reaction R05605 (KFZ77_11650), as in step 5 of module M00061.

## Arginine succinyltransferase pathway, arginine => glutamate (module M00879, complete in this genome)
Step 1: L-Arginine <=> N2-Succinyl-L-arginine. Succinyl-CoA + L-Arginine <=> CoA + N2-Succinyl-L-arginine (R00832, EC 2.3.1.109). Catalysed by arginine N-succinyltransferase: astA (KFZ77_07830).
Step 2: N2-Succinyl-L-arginine <=> N2-Succinyl-L-ornithine. N2-Succinyl-L-arginine + 2 H2O <=> N2-Succinyl-L-ornithine + CO2 + 2 Ammonia (R04189, EC 3.5.3.23). Catalysed by succinylarginine dihydrolase: astB (KFZ77_07840).
Step 3: N2-Succinyl-L-ornithine <=> N-Succinyl-L-glutamate 5-semialdehyde. N2-Succinyl-L-ornithine + 2-Oxoglutarate <=> N-Succinyl-L-glutamate 5-semialdehyde + L-Glutamate (R04217, EC 2.6.1.81). Catalysed by succinylornithine aminotransferase: KFZ77_07825.
Step 4: N-Succinyl-L-glutamate 5-semialdehyde <=> N-Succinyl-L-glutamate. N-Succinyl-L-glutamate 5-semialdehyde + NAD+ + H2O <=> N-Succinyl-L-glutamate + NADH + H+ (R05049, EC 1.2.1.71). Catalysed by succinylglutamic semialdehyde dehydrogenase: astD (KFZ77_07835).
Step 5: N-Succinyl-L-glutamate <=> L-Glutamate. N-Succinyl-L-glutamate + H2O <=> L-Glutamate + Succinate (R00411, EC 3.5.1.96). Catalysed by succinylglutamate desuccinylase: astE (KFZ77_07845).

## Molybdenum cofactor biosynthesis, GTP => molybdenum cofactor (module M00880, complete in this genome)
Step 1: GTP <=> (8S)-3',8-Cyclo-7,8-dihydroguanosine 5'-triphosphate. GTP + S-Adenosyl-L-methionine + Reduced acceptor <=> (8S)-3',8-Cyclo-7,8-dihydroguanosine 5'-triphosphate + 5'-Deoxyadenosine + L-Methionine + Acceptor (R09394, EC 4.1.99.22). Catalysed by GTP 3',8-cyclase: moaA (KFZ77_05945).
Step 2: (8S)-3',8-Cyclo-7,8-dihydroguanosine 5'-triphosphate <=> Precursor Z. (8S)-3',8-Cyclo-7,8-dihydroguanosine 5'-triphosphate + H2O <=> Precursor Z + Diphosphate (R11372, EC 4.6.1.17). Catalysed by cyclic pyranopterin monophosphate synthase: moaC (KFZ77_05955).
Step 3: Precursor Z <=> Molybdopterin. Precursor Z + 2 Thiocarboxy-[sulfur-carrier protein] <=> Molybdopterin + 2 Sulfur-carrier protein (R09395, EC 2.8.1.12). Catalysed by molybdopterin synthase catalytic subunit: moaE (KFZ77_05965).
Step 4: Molybdopterin <=> Adenylated molybdopterin. ATP + Molybdopterin <=> Diphosphate + Adenylated molybdopterin (R09726, EC 2.7.7.75). Catalysed by molybdopterin adenylyltransferase: moaB (KFZ77_05950); molybdopterin adenylyltransferase: mog (KFZ77_16370).
Step 5: Adenylated molybdopterin <=> Molybdoenzyme molybdenum cofactor. Adenylated molybdopterin + Molybdate <=> Molybdoenzyme molybdenum cofactor + AMP + H2O (R09735, EC 2.10.1.1). Catalysed by molybdopterin molybdotransferase: moeA (KFZ77_06210).

## Adenine ribonucleotide biosynthesis, IMP => ADP,ATP (module M00049, complete in this genome)
Step 1: IMP <=> N6-(1,2-Dicarboxyethyl)-AMP. GTP + IMP + L-Aspartate <=> GDP + Orthophosphate + N6-(1,2-Dicarboxyethyl)-AMP (R01135, EC 6.3.4.4). Catalysed by adenylosuccinate synthase: KFZ77_17265.
Step 2: N6-(1,2-Dicarboxyethyl)-AMP <=> AMP. N6-(1,2-Dicarboxyethyl)-AMP <=> Fumarate + AMP (R01083, EC 4.3.2.2). Catalysed by adenylosuccinate lyase: purB.
Step 3: AMP <=> ADP. ATP + AMP <=> 2 ADP (R00127, EC 2.7.4.3). Catalysed by adenylate kinase: adk (KFZ77_04835).
Step 4: ADP <=> ATP. ATP + NDP <=> ADP + Nucleoside triphosphate (R00331, EC 2.7.4.6). Catalysed by nucleoside-diphosphate kinase: ndk.

## Polyamine biosynthesis, arginine => agmatine => putrescine => spermidine (module M00133, complete in this genome)
Step 1: L-Arginine <=> Agmatine. L-Arginine <=> Agmatine + CO2 (R00566, EC 4.1.1.19). Catalysed by arginine decarboxylase: speA (KFZ77_16265).
Step 2: Agmatine <=> Putrescine. Agmatine + H2O <=> Putrescine + Urea (R01157, EC 3.5.3.11). Catalysed by agmatinase: speB (KFZ77_16260).
Step 3: New starting compound: S-Adenosyl-L-methionine <=> S-Adenosylmethioninamine. Reaction R00178 (speD), as in step 2 of module M00034.
Step 4: S-Adenosylmethioninamine + Putrescine <=> Spermidine. Reaction R01920 (speE), as in step 3 of module M00034.

## CMP-KDO biosynthesis, ribulose-5P => CMP-KDO (module M00063, complete in this genome)
Step 1: D-Ribulose 5-phosphate <=> D-Arabinose 5-phosphate. D-Arabinose 5-phosphate <=> D-Ribulose 5-phosphate (R01530, EC 5.3.1.13). Catalysed by arabinose-5-phosphate isomerase: kdsD (KFZ77_02230).
Step 2: D-Arabinose 5-phosphate <=> 3-Deoxy-D-manno-octulosonate 8-phosphate. 3-Deoxy-D-manno-octulosonate 8-phosphate + Orthophosphate <=> Phosphoenolpyruvate + D-Arabinose 5-phosphate + H2O (R03254, EC 2.5.1.55). Catalysed by 2-dehydro-3-deoxyphosphooctonate aldolase (KDO 8-P synthase): kdsA (KFZ77_10985).
Step 3: 3-Deoxy-D-manno-octulosonate 8-phosphate <=> 3-Deoxy-D-manno-octulosonate. 3-Deoxy-D-manno-octulosonate 8-phosphate + H2O <=> 3-Deoxy-D-manno-octulosonate + Orthophosphate (R03350, EC 3.1.3.45). Catalysed by 3-deoxy-D-manno-octulosonate 8-phosphate phosphatase (KDO 8-P phosphatase): kdsC (KFZ77_02225).
Step 4: 3-Deoxy-D-manno-octulosonate <=> CMP-3-deoxy-D-manno-octulosonate. CTP + 3-Deoxy-D-manno-octulosonate <=> Diphosphate + CMP-3-deoxy-D-manno-octulosonate (R03351, EC 2.7.7.38). Catalysed by 3-deoxy-manno-octulosonate cytidylyltransferase (CMP-KDO synthetase): kdsB (KFZ77_06640).

## Assimilatory sulfate reduction, sulfate => H2S (module M00176, complete in this genome)
Step 1: Sulfate <=> Adenylyl sulfate. ATP + Sulfate <=> Diphosphate + Adenylyl sulfate (R00529, EC 2.7.7.4). Catalysed by sulfate adenylyltransferase subunit 1: cysN (KFZ77_15560); sulfate adenylyltransferase subunit 2: cysD (KFZ77_15565).
Step 2: Adenylyl sulfate <=> 3'-Phosphoadenylyl sulfate. ATP + Adenylyl sulfate <=> ADP + 3'-Phosphoadenylyl sulfate (R00509, EC 2.7.1.25). Catalysed by adenylylsulfate kinase: cysC (KFZ77_15555).
Step 3: 3'-Phosphoadenylyl sulfate <=> Sulfite. Thioredoxin + 3'-Phosphoadenylyl sulfate <=> Thioredoxin disulfide + Sulfite + Adenosine 3',5'-bisphosphate (R02021, EC 1.8.4.8). Catalysed by phosphoadenosine phosphosulfate reductase: cysH (KFZ77_15580).
Step 4: Sulfite <=> Hydrogen sulfide. Hydrogen sulfide + 3 NADP+ + 3 H2O <=> Sulfite + 3 NADPH + 3 H+ (R00858, EC 1.8.1.2). Catalysed by sulfite reductase (NADPH) flavoprotein alpha-component: cysJ (KFZ77_15590); sulfite reductase (NADPH) hemoprotein beta-component: cysI (KFZ77_15585).

## Glycine cleavage system (module M00621, complete in this genome)
Step 1: Glycine + Lipoylprotein <=> [Protein]-S8-aminomethyldihydrolipoyllysine + CO2 (R03425, EC 1.4.4.2). Catalysed by glycine cleavage system P protein (glycine dehydrogenase): gcvP (KFZ77_16155).
Step 2: [Protein]-S8-aminomethyldihydrolipoyllysine + Tetrahydrofolate <=> Dihydrolipoylprotein + 5,10-Methylenetetrahydrofolate + Ammonia (R04125, EC 2.1.2.10). Catalysed by glycine cleavage system T protein (aminomethyltransferase): gcvT (KFZ77_16165).
Step 3: Dihydrolipoylprotein <=> Lipoylprotein. Dihydrolipoylprotein + NAD+ <=> Lipoylprotein + NADH + H+ (R03815, EC 1.8.1.4). Catalysed by dihydrolipoyl dehydrogenase: lpdA.
Step 4: From the substrate of step 2: Glycine + Tetrahydrofolate <=> Ammonia + 5,10-Methylenetetrahydrofolate. Glycine + Tetrahydrofolate + NAD+ <=> 5,10-Methylenetetrahydrofolate + Ammonia + CO2 + NADH + H+ (R01221, EC 1.4.1.27). Catalysed by glycine cleavage system P protein (glycine dehydrogenase): gcvP; dihydrolipoyl dehydrogenase: lpdA; glycine cleavage system T protein (aminomethyltransferase): gcvT; glycine cleavage system H protein: gcvH (KFZ77_16160).

## Galactose degradation, Leloir pathway, galactose => alpha-D-glucose-1P (module M00632, complete in this genome)
Step 1: D-Galactose <=> alpha-D-Galactose (R10619, EC 5.1.3.3). Catalysed by aldose 1-epimerase: galM (KFZ77_05830).
Step 2: alpha-D-Galactose <=> alpha-D-Galactose 1-phosphate. ATP + alpha-D-Galactose <=> ADP + alpha-D-Galactose 1-phosphate (R01092, EC 2.7.1.6). Catalysed by galactokinase: galK (KFZ77_05835).
Step 3: alpha-D-Galactose 1-phosphate + UDP-glucose <=> UDP-alpha-D-galactose + D-Glucose 1-phosphate. UDP-glucose + alpha-D-Galactose 1-phosphate <=> D-Glucose 1-phosphate + UDP-alpha-D-galactose (R00955, EC 2.7.7.12). Catalysed by UDPglucose--hexose-1-phosphate uridylyltransferase: galT (KFZ77_05840).
Step 4: UDP-alpha-D-galactose <=> UDP-glucose. UDP-glucose <=> UDP-alpha-D-galactose (R00291, EC 5.1.3.2). Catalysed by UDP-glucose 4-epimerase: galE (KFZ77_05845).

## Leucine biosynthesis, 2-oxoisovalerate => 2-oxoisocaproate (module M00432, complete in this genome)
Step 1: 3-Methyl-2-oxobutanoic acid + Acetyl-CoA <=> alpha-Isopropylmalate. alpha-Isopropylmalate + CoA <=> Acetyl-CoA + 3-Methyl-2-oxobutanoic acid + H2O (R01213, EC 2.3.3.13). Catalysed by 2-isopropylmalate synthase: leuA (KFZ77_03430).
Step 2: alpha-Isopropylmalate => (2R,3S)-3-Isopropylmalate. alpha-Isopropylmalate <=> 2-Isopropylmaleate + H2O (R03968, EC 4.2.1.33). Catalysed by 3-isopropylmalate/(R)-2-methylmalate dehydratase large subunit: leuC (KFZ77_03420); 3-isopropylmalate/(R)-2-methylmalate dehydratase small subunit: leuD (KFZ77_03415). Then: (2R,3S)-3-Isopropylmalate <=> 2-Isopropylmaleate + H2O (R04001, EC 4.2.1.33). Catalysed by 3-isopropylmalate/(R)-2-methylmalate dehydratase large subunit: leuC; 3-isopropylmalate/(R)-2-methylmalate dehydratase small subunit: leuD.
Step 3: (2R,3S)-3-Isopropylmalate <=> 4-Methyl-2-oxopentanoate. (2R,3S)-3-Isopropylmalate + NAD+ <=> (2S)-2-Isopropyl-3-oxosuccinate + NADH + H+ (R04426, EC 1.1.1.85). Catalysed by 3-isopropylmalate dehydrogenase: leuB (KFZ77_03425). Then: 4-Methyl-2-oxopentanoate + CO2 <=> (2S)-2-Isopropyl-3-oxosuccinate (R01652). Non-enzymatic.

## Fatty acid biosynthesis, initiation (module M00082, complete in this genome)
Step 1: Acetyl-CoA <=> Malonyl-CoA. ATP + Acetyl-CoA + HCO3- <=> ADP + Orthophosphate + Malonyl-CoA (R00742, EC 6.4.1.2). Catalysed by acetyl-CoA carboxylase, biotin carboxylase subunit: accC (KFZ77_01990); acetyl-CoA carboxylase carboxyl transferase subunit alpha: accA (KFZ77_03930); acetyl-CoA carboxylase carboxyl transferase subunit beta: accD (KFZ77_13710); acetyl-CoA carboxylase biotin carboxyl carrier protein: accB (KFZ77_01995).
Step 2: Malonyl-CoA <=> Malonyl-[acyl-carrier protein]. Malonyl-CoA + Acyl-carrier protein <=> CoA + Malonyl-[acyl-carrier protein] (R01626, EC 2.3.1.39). Catalysed by [acyl-carrier-protein] S-malonyltransferase: fabD (KFZ77_07320).
Step 3: From the substrate of step 1: Acetyl-CoA <=> Acetyl-[acyl-carrier protein]. Reaction R01624. No gene is listed for this step.
Step 4: Acetyl-[acyl-carrier protein] + Malonyl-[acyl-carrier protein] <=> Acetoacetyl-[acp]. Reaction R04355 (fabB, fabF), as in step 1 of module M00083.
Alternative to steps 3-4: Acetyl-CoA + Malonyl-[acyl-carrier protein] <=> Acetoacetyl-[acp]. Acetyl-CoA + Malonyl-[acyl-carrier protein] <=> Acetoacetyl-[acp] + CoA + CO2 (R10707, EC 2.3.1.180). Catalysed by 3-oxoacyl-[acyl-carrier-protein] synthase III: KFZ77_07315.

## Pyruvate oxidation, pyruvate => acetyl-CoA (module M00307, complete in this genome)
Step 1: Pyruvate + Thiamin diphosphate => 2-(alpha-Hydroxyethyl)thiamine diphosphate. Pyruvate + Thiamin diphosphate <=> 2-(alpha-Hydroxyethyl)thiamine diphosphate + CO2 (R00014, EC 1.2.4.1, 2.2.1.6). Catalysed by pyruvate dehydrogenase E1 component: aceE (KFZ77_03625); acetolactate synthase I/II/III large subunit: ilvI, KFZ77_19140; acetolactate synthase I/III small subunit: ilvN; acetolactate synthase II small subunit: ilvM.
Step 2: 2-(alpha-Hydroxyethyl)thiamine diphosphate + Enzyme N6-(lipoyl)lysine <=> [Dihydrolipoyllysine-residue acetyltransferase] S-acetyldihydrolipoyllysine + Thiamin diphosphate (R03270, EC 1.2.4.1). Catalysed by pyruvate dehydrogenase E1 component: aceE.
Step 3: [Dihydrolipoyllysine-residue acetyltransferase] S-acetyldihydrolipoyllysine => Acetyl-CoA + Enzyme N6-(dihydrolipoyl)lysine. Acetyl-CoA + Enzyme N6-(dihydrolipoyl)lysine <=> CoA + [Dihydrolipoyllysine-residue acetyltransferase] S-acetyldihydrolipoyllysine (R02569, EC 2.3.1.12). Catalysed by pyruvate dehydrogenase E2 component (dihydrolipoyllysine-residue acetyltransferase): aceF (KFZ77_03630).
Alternative to steps 1-3: Pyruvate <=> Acetyl-CoA. Pyruvate + CoA + NAD+ <=> Acetyl-CoA + CO2 + NADH + H+ (R00209, EC 1.2.1.104). Catalysed by pyruvate dehydrogenase E1 component: aceE; dihydrolipoyl dehydrogenase: lpdA; pyruvate dehydrogenase E2 component (dihydrolipoyllysine-residue acetyltransferase): aceF. Alternatively: 2 Reduced ferredoxin + Acetyl-CoA + CO2 + 2 H+ <=> 2 Oxidized ferredoxin + Pyruvate + CoA (R01196, EC 1.2.7.1). Catalysed by pyruvate-ferredoxin/flavodoxin oxidoreductase: nifJ (KFZ77_09990). Alternatively: Pyruvate + CoA + Oxidized flavodoxin <=> Acetyl-CoA + CO2 + Reduced flavodoxin (R10866, EC 1.2.8.1). Catalysed by pyruvate-ferredoxin/flavodoxin oxidoreductase: nifJ.
Step 4: Enzyme N6-(dihydrolipoyl)lysine <=> Enzyme N6-(lipoyl)lysine. Reaction R07618 (lpdA), as in step 6 of module M00009.

## Lipoic acid biosynthesis, plants and bacteria, octanoyl-ACP => dihydrolipoyl-E2/H (module M00881, complete in this genome)
Step 1: Octanoyl-[acp] <=> [Lipoyl-carrier protein E2]-N6-octanoyl-L-lysine. Octanoyl-[acp] + Lipoyl-carrier protein E2 <=> [Lipoyl-carrier protein E2]-N6-octanoyl-L-lysine + Acyl-carrier protein (R12427, EC 2.3.1.181). Catalysed by lipoyl(octanoyl) transferase: lipB (KFZ77_05370).
Step 2: [Lipoyl-carrier protein E2]-N6-octanoyl-L-lysine <=> Enzyme N6-(dihydrolipoyl)lysine. [Lipoyl-carrier protein E2]-N6-octanoyl-L-lysine + [Fe-S] cluster scaffold protein carrying a [4Fe-4S]2+ cluster + 2 S-Adenosyl-L-methionine + 2 Reduced [2Fe-2S] ferredoxin + 8 H+ <=> Enzyme N6-(dihydrolipoyl)lysine + [Fe-S] cluster scaffold protein + 2 Hydrogen sulfide + 4 Fe2+ + 2 L-Methionine + 2 5'-Deoxyadenosine + 2 Oxidized [2Fe-2S] ferredoxin (R12423, EC 2.8.1.8). Catalysed by lipoyl synthase: lipA (KFZ77_05360).
Step 3: From the substrate of step 1: Octanoyl-[acp] <=> [Glycine cleavage system H]-N6-octanoyl-L-lysine. Octanoyl-[acp] + Glycine cleavage system H <=> [Glycine cleavage system H]-N6-octanoyl-L-lysine + Acyl-carrier protein (R12428, EC 2.3.1.181). Catalysed by lipoyl(octanoyl) transferase: lipB.
Step 4: [Glycine cleavage system H]-N6-octanoyl-L-lysine <=> Dihydrolipoylprotein. [Glycine cleavage system H]-N6-octanoyl-L-lysine + [Fe-S] cluster scaffold protein carrying a [4Fe-4S]2+ cluster + 2 S-Adenosyl-L-methionine + 2 Reduced [2Fe-2S] ferredoxin + 8 H+ <=> Dihydrolipoylprotein + [Fe-S] cluster scaffold protein + 2 Hydrogen sulfide + 4 Fe2+ + 2 L-Methionine + 2 5'-Deoxyadenosine + 2 Oxidized [2Fe-2S] ferredoxin (R12424, EC 2.8.1.8). Catalysed by lipoyl synthase: lipA.

## Thiamine salvage pathway, HMP/HET => TMP (module M00899, complete in this genome)
Step 1: 5-(2-Hydroxyethyl)-4-methylthiazole <=> 4-Methyl-5-(2-phosphooxyethyl)thiazole. ATP + 5-(2-Hydroxyethyl)-4-methylthiazole <=> ADP + 4-Methyl-5-(2-phosphooxyethyl)thiazole (R04448, EC 2.7.1.50). Catalysed by hydroxyethylthiazole kinase: thiM (KFZ77_12965).
